623.0 (lanl/friendlyNets): Glycerophospholipid metabolism
Organism: Shigella flexneri
6 reactions and 8 genes.
The model file names no subsystems; reactions are grouped by the subsystem or pathway that their identifiers have in BiGG, VMH, KEGG or MetaCyc, so a group may be only a fragment of its pathway.

1. sn-Glycero-3-phosphocholine glycerophosphohydrolase, EC 3.1.4.2, 3.1.4.46
   Glycerophosphocholine + H2O => Choline + H+ + Glycerol-3-phosphate  (cytosol)
   Genes: QKW73546.1

2. sn-Glycerol-3-phosphate:NADP+ 2-oxidoreductase, EC 1.1.1.94
   NADP + Glycerol-3-phosphate <=> NADPH + H+ + Glycerone-phosphate  (cytosol)
   Genes: QKW73491.1

3. sn-Glycerol-3-phosphate:NAD+ 2-oxidoreductase, EC 1.1.1.8, 1.1.1.94
   NAD + Glycerol-3-phosphate <=> NADH + H+ + Glycerone-phosphate  (cytosol)
   Genes: QKW73491.1

4. sn-Glycerol-3-phosphate:(acceptor) 2-oxidoreductase, EC 1.1.5.3, 1.1.99.5
   FAD + H+ + Glycerol-3-phosphate <=> Glycerone-phosphate + FADH2  (cytosol)
   Genes: QKW74600.1 or QKW74601.1 or QKW73647.1

5. sn-Glycero-3-phosphoethanolamine glycerophosphohydrolase, EC 3.1.4.2, 3.1.4.46
   H2O + Glycerophosphoethanolamine => H+ + Glycerol-3-phosphate + Aminoethanol  (cytosol)
   Genes: QKW73546.1

6. ethanolamine ammonia-lyase (acetaldehyde-forming), EC 4.3.1.7
   Aminoethanol => Acetaldehyde + NH3  (cytosol)
   Genes: QKW74445.1 or QKW74444.1 or QKW74432.1